Cardiolipin Biosynthesis CL(a-13:0/i-15:0/i-15:0/17:0) (SMP0563272)

Organism: Bos taurus
Category: Metabolite Pathway / Metabolic
Propagated by homology from SMP0396313

Description:
Cardiolipin (CL) is an important component of the inner mitochondrial membrane where it constitutes about 20% of the total lipid composition. It is essential for the optimal function of numerous enzymes that are involved in mitochondrial energy metabolism (Wikipedia). Cardiolipin biosynthesis occurs mainly in the mitochondria, but there also exists an alternative synthesis route for CDP-diacylglycerol that takes place in the endoplasmic reticulum. This second route may supplement this pathway. All membrane-localized enzymes are coloured dark green in the image. First, dihydroxyacetone phosphate (or glycerone phosphate) from glycolysis is used by the cytosolic enzyme glycerol-3-phosphate dehydrogenase [NAD(+)] to synthesize sn-glycerol 3-phosphate. Second, the mitochondrial outer membrane enzyme glycerol-3-phosphate acyltransferase esterifies an acyl-group to the sn-1 position of sn-glycerol 3-phosphate to form 1-acyl-sn-glycerol 3-phosphate (lysophosphatidic acid or LPA). Third, the enzyme 1-acyl-sn-glycerol-3-phosphate acyltransferase converts LPA into phosphatidic acid (PA or 1,2-diacyl-sn-glycerol 3-phosphate) by esterifying an acyl-group to the sn-2 position of the glycerol backbone. PA is then transferred to the inner mitochondrial membrane to continue cardiolipin synthesis. Fourth, magnesium-dependent phosphatidate cytidylyltransferase catalyzes the conversion of PA into CDP-diacylglycerol. Fifth, CDP-diacylglycerol--glycerol-3-phosphate 3-phosphatidyltransferase synthesizes phosphatidylglycerophosphate (PGP). Sixth, phosphatidylglycerophosphatase and protein-tyrosine phosphatase dephosphorylates PGP to form phosphatidylglycerol (PG). Last, cardiolipin synthase catalyzes the synthesis of cardiolipin by transferring a phosphatidyl group from a second CDP-diacylglycerol to PG. It requires a divalent metal cation cofactor.

Proteins:
Glycerol-3-phosphate dehydrogenase [NAD(+)], cytoplasmic (GPD1, Q5EA88); Glycerol-3-phosphate dehydrogenase [NAD(+)], cytoplasmic (GPD1, Q2HJE6); Phosphatidate cytidylyltransferase 2 (CDS2, A0JNC1); CDP-diacylglycerol--glycerol-3-phosphate 3-phosphatidyltransferase, mitochondrial (PGS1, Q2KJ28); Glycerol-3-phosphate acyltransferase; 1-Acyl-sn-glycerol-3-phosphate acyltransferase epsilon; Phosphatidylglycerophosphatase and protein-tyrosine phosphatase 1; Cardiolipin synthase

Genes in the diagram:
GPAM, AGPAT4, PTPMT1, CRLS1

Metabolites:
Anteisotridecanoyl-CoA; CDP-DG(a-13:0/i-15:0); Coenzyme A; Cytidine monophosphate; Cytidine triphosphate; Dihydroxyacetone phosphate; Glycerol 3-phosphate; Hydrogen Ion; Isopentadecanoyl-CoA; LysoPA(a-13:0/0:0); NAD; NADH; PA(a-13:0/i-15:0); PG(16:0/16:0); PGP(a-13:0/i-15:0); Phosphate; Pyrophosphate; Water

Reactions among these elements:
1. Dihydroxyacetone phosphate + NADH => Glycerol 3-phosphate + NAD; enzyme: Glycerol-3-phosphate dehydrogenase [NAD(+)], cytoplasmic (GPD1)
2. Anteisotridecanoyl-CoA + Glycerol 3-phosphate => Coenzyme A + LysoPA(a-13:0/0:0); enzyme: Glycerol-3-phosphate acyltransferase
3. LysoPA(a-13:0/0:0) + Isopentadecanoyl-CoA => PA(a-13:0/i-15:0) + Coenzyme A; enzyme: 1-Acyl-sn-glycerol-3-phosphate acyltransferase epsilon
4. Cytidine triphosphate + PA(a-13:0/i-15:0) => Pyrophosphate + CDP-DG(a-13:0/i-15:0); enzyme: Phosphatidate cytidylyltransferase 2
5. CDP-DG(a-13:0/i-15:0) + Glycerol 3-phosphate => PGP(a-13:0/i-15:0) + Cytidine monophosphate; enzyme: CDP-diacylglycerol--glycerol-3-phosphate 3-phosphatidyltransferase, mitochondrial

References:
PMID 16305752, PMID 16276094, PMID 19393038